Exchange and demand reactions in Pseudomonas putida KT2440
Subsystem of CA2 (SystemsBioinformatics/pub-data), a genome-scale metabolic model of Pseudomonas putida KT2440. It holds 205 reactions.

Boundary reactions, extracellular space, both ways: D-Glucose; H2O; H+; 2-Phosphoglycolate; 3,4-Dihydroxybenzoate; 3,4-Dihydroxy-trans-cinnamate; L-Leucine; 3-Methylbutanoic acid; 3-Oxoadipate; 4-Hydroxy-benzyl alcohol; 4-Hydroxybenzoate; L-Alanine; Chloride; 4-Aminobutanoate; Acetoacetate; Acetaldehyde; N-Acetyl-D-glucosamine; Acetate; Choline; Cis-Aconitate; Phosphate; R Acetoin; Adenosine; Inosine; Ammonium; Adenine; 2-Oxoglutarate; L-Malate; L-Asparagine; D-Alanine; L-Glutamine; Glycine; L-Serine; L-Threonine; L-Arginine; Allantoin; AMP; Cys-Gly; Maltose; Fe3+; L-Lysine; Ornithine; L-Aspartate; L-Phenylalanine; Arsenite; Arsenate; Potassium; L-Proline; Beta-Alanine; Cellobiose; Methanol; Butanesulfonate; Butanesulfonate; Butyrate (n-C4:0); Benzaldehyde; Benzoate; Calcium; 1,5-Diaminopentane; Choline sulfate; Citrate; Magnesium; Mn2+; Co2+; Zinc; Succinate; Formate; Cold adapted KDO(2)-lipid (A); Oxalate; CMP; CO2; Core oligosaccharide lipid A; Coniferol; Cytosine; Cu2+; Cu+; O2; L-Glutamate; Cytidine; Deoxyadenosine; DAMP; Decanoate (n-C10:0); DCMP; Deoxycytidine; Dodecanoate (n-C12:0); DGMP; Deoxyguanosine; D-Lactate; Deoxyribose; D-Serine; DTMP; Phosphoethanolamine KDO(2)-lipid (A); D-Galacturonate; Hexadecanoate (n-C16:0); Hexadecenoate (n-C16:1); Octadecanoate (n-C18:0); Octadecenoate (n-C18:1); Tetradecanoate (n-C14:0); Ethanolamine; Ethanesulfonate; Ethanesulfonate; Ethanol; H2; Fe2+; Fe(III)dicitrate; Enterochelin; Fe-enterobactin; D-Fructose; Fumarate; Sn-Glycero-3-phosphocholine; D-Galactonate; D Galactarate; D-Galactarate; D-Glucosamine; D-Glucarate; D-Glucuronate; Glycerol 3-phosphate; D-Glyceraldehyde; Glycine betaine; (R)-Glycerate; Glycerol; GMP; Guanosine; Guanine; Hydrogen sulfide; 3-hydroxycinnamic acid; Protoheme; Hexanesulfonate; L-Histidine; 4-Hydroxyphenylacetate; 3-(3-hydroxy-phenyl)propionate; Hypoxanthine; Taurine; Isocitrate; L-Isoleucine; IMP; Myo-Inositol; Isethionic acid; Isethionate; KDO(2)-lipid IV(A); Lactose; L-Cysteate; KDO(2)-lipid (A); L-Lactate; Maltoheptaose; D-Mannose; L-Methionine; Molybdate; Undecaprenyl-diphospho-N-acetylmuramoyl-(N-acetylglucosamine)-L-ala-D-glu-meso-2,6-diaminopimeloyl-D-ala-D-ala; Methanesulfonate; NMN.
Boundary reactions, extracellular space, both ways: Nitrite; UMP; N Ribosylnicotinamide C11H15N2O5; Nitrate; Nitric oxide; Uridine; Oxaloacetate; Octanoate (n-C8:0); Orotate; Phenylacetic acid; Propionate (n-C3:0); 1-Propanol; Phenylpropanoate; L-Prolinylglycine; Putrescine; Pyruvate; Quinate; Sulfate; Urate; L-Tryptophan; L-Tyrosine; L-Valine; Spermidine; Urea; D-Ribose; Salmochelin-S4-Fe-III; Salmochelin-S4; Shikimate; Sulfite; Sulfur; Sucrose; Sulfoacetate; Sulfoacetate; Trans 4 Hydroxycinnamate; D-tartrate; Thiamin; Thymidine; Trimethylamine; Trimethylamine N-oxide; Toluene; Trehalose; Thiosulfate; Tetradecenoate (n-C14:1); Uracil; Vanillin; Vanillate; Xanthine; Xanthosine 5'-phosphate; Xanthosine; L-Xylulose.
Boundary reactions, cytosol, leaves the system: 2-Octaprenyl-6-hydroxyphenol; 5'-deoxyribose; Bis-molybdopterin guanine dinucleotide; Heme O; Lipoate (protein bound).